# Lipoic acid metabolism - Bdellovibrio sp. ZAP7
KEGG pathway bdz00785
Organism: Bdellovibrio sp. ZAP7 (Prokaryotes > Bacteria > Bdellovibrionota > Bdellovibrio)
The steps and any description are KEGG's general ones. This genome's genes are matched to them by orthology.
Class: Metabolism > Metabolism of cofactors and vitamins

## Pyruvate oxidation, pyruvate => acetyl-CoA (module M00307, complete in this genome)
1. Pyruvate + Thiamin diphosphate => 2-(alpha-Hydroxyethyl)thiamine diphosphate. Pyruvate + Thiamin diphosphate <=> 2-(alpha-Hydroxyethyl)thiamine diphosphate + CO2 (R00014, EC 1.2.4.1). Catalysed by pyruvate dehydrogenase E1 component: DOM22_01875.
2. 2-(alpha-Hydroxyethyl)thiamine diphosphate + Enzyme N6-(lipoyl)lysine <=> [Dihydrolipoyllysine-residue acetyltransferase] S-acetyldihydrolipoyllysine + Thiamin diphosphate (R03270, EC 1.2.4.1). Catalysed by pyruvate dehydrogenase E1 component: DOM22_01875.
3. [Dihydrolipoyllysine-residue acetyltransferase] S-acetyldihydrolipoyllysine => Acetyl-CoA + Enzyme N6-(dihydrolipoyl)lysine. Acetyl-CoA + Enzyme N6-(dihydrolipoyl)lysine <=> CoA + [Dihydrolipoyllysine-residue acetyltransferase] S-acetyldihydrolipoyllysine (R02569, EC 2.3.1.12). Catalysed by pyruvate dehydrogenase E2 component (dihydrolipoyllysine-residue acetyltransferase): DOM22_16435.
- Alternative to steps 1-3: Pyruvate => Acetyl-CoA. Pyruvate + CoA + NAD+ <=> Acetyl-CoA + CO2 + NADH + H+ (R00209, EC 1.2.1.104). Catalysed by pyruvate dehydrogenase E1 component: DOM22_01875; dihydrolipoyl dehydrogenase: lpdA (DOM22_06180), lpdA (DOM22_16440); pyruvate dehydrogenase E2 component (dihydrolipoyllysine-residue acetyltransferase): DOM22_16435.
4. Enzyme N6-(dihydrolipoyl)lysine <=> Enzyme N6-(lipoyl)lysine. Enzyme N6-(dihydrolipoyl)lysine + NAD+ <=> Enzyme N6-(lipoyl)lysine + NADH + H+ (R07618, EC 1.8.1.4). Catalysed by dihydrolipoyl dehydrogenase: lpdA.

## Glycine cleavage system (module M00621, complete in this genome)
1. Glycine + Lipoylprotein <=> [Protein]-S8-aminomethyldihydrolipoyllysine + CO2 (R03425, EC 1.4.4.2). Catalysed by glycine cleavage system P protein (glycine dehydrogenase): gcvP (DOM22_16795).
2. [Protein]-S8-aminomethyldihydrolipoyllysine + Tetrahydrofolate <=> Dihydrolipoylprotein + 5,10-Methylenetetrahydrofolate + Ammonia (R04125, EC 2.1.2.10). Catalysed by glycine cleavage system T protein (aminomethyltransferase): gcvT (DOM22_16830).
3. Dihydrolipoylprotein <=> Lipoylprotein. Dihydrolipoylprotein + NAD+ <=> Lipoylprotein + NADH + H+ (R03815, EC 1.8.1.4). Catalysed by dihydrolipoyl dehydrogenase: lpdA.
4. From the substrate of step 2: Glycine + Tetrahydrofolate => Ammonia + 5,10-Methylenetetrahydrofolate. Glycine + Tetrahydrofolate + NAD+ <=> 5,10-Methylenetetrahydrofolate + Ammonia + CO2 + NADH + H+ (R01221, EC 1.4.1.27). Catalysed by glycine cleavage system P protein (glycine dehydrogenase): gcvP; dihydrolipoyl dehydrogenase: lpdA; glycine cleavage system T protein (aminomethyltransferase): gcvT; glycine cleavage system H protein: DOM22_01275, gcvH (DOM22_16825).

## Further reactions
- 2-Oxoglutarate + Thiamin diphosphate => 3-Carboxy-1-hydroxypropyl-ThPP. 2-Oxoglutarate + Thiamin diphosphate <=> 3-Carboxy-1-hydroxypropyl-ThPP + CO2 (R00621, EC 1.2.4.2). Catalysed by 2-oxoglutarate dehydrogenase E1 component: DOM22_06230.
- 3-Carboxy-1-hydroxypropyl-ThPP + Enzyme N6-(lipoyl)lysine <=> [Dihydrolipoyllysine-residue succinyltransferase] S-succinyldihydrolipoyllysine + Thiamin diphosphate (R03316, EC 1.2.4.2). Catalysed by 2-oxoglutarate dehydrogenase E1 component: DOM22_06230.
- Links Thiamin diphosphate + 3-Methyl-2-oxobutanoic acid and 2-Methyl-1-hydroxypropyl-ThPP. 3-Methyl-2-oxobutanoic acid + Thiamin diphosphate <=> 2-Methyl-1-hydroxypropyl-ThPP + CO2 (R07599, EC 1.2.4.4). Catalysed by 2-oxoisovalerate dehydrogenase E1 component subunit alpha: DOM22_15430; 2-oxoisovalerate dehydrogenase E1 component subunit beta: DOM22_15425.
- Links 2-Methyl-1-hydroxypropyl-ThPP + Enzyme N6-(lipoyl)lysine and Thiamin diphosphate + [Dihydrolipoyllysine-residue (2-methylpropanoyl)transferase] S-(2-methylpropanoyl)dihydrolipoyllysine. 2-Methyl-1-hydroxypropyl-ThPP + Enzyme N6-(lipoyl)lysine <=> [Dihydrolipoyllysine-residue (2-methylpropanoyl)transferase] S-(2-methylpropanoyl)dihydrolipoyllysine + Thiamin diphosphate (R07600, EC 1.2.4.4). Catalysed by 2-oxoisovalerate dehydrogenase E1 component subunit alpha: DOM22_15430; 2-oxoisovalerate dehydrogenase E1 component subunit beta: DOM22_15425.
- Links Thiamin diphosphate + 4-Methyl-2-oxopentanoate and 3-Methyl-1-hydroxybutyl-ThPP. 4-Methyl-2-oxopentanoate + Thiamin diphosphate <=> 3-Methyl-1-hydroxybutyl-ThPP + CO2 (R07601, EC 1.2.4.4). Catalysed by 2-oxoisovalerate dehydrogenase E1 component subunit alpha: DOM22_15430; 2-oxoisovalerate dehydrogenase E1 component subunit beta: DOM22_15425.
- Links 3-Methyl-1-hydroxybutyl-ThPP + Enzyme N6-(lipoyl)lysine and Thiamin diphosphate + [Dihydrolipoyllysine-residue (2-methylpropanoyl)transferase] S-(3-methylbutanoyl)dihydrolipoyllysine. 3-Methyl-1-hydroxybutyl-ThPP + Enzyme N6-(lipoyl)lysine <=> [Dihydrolipoyllysine-residue (2-methylpropanoyl)transferase] S-(3-methylbutanoyl)dihydrolipoyllysine + Thiamin diphosphate (R07602, EC 1.2.4.4). Catalysed by 2-oxoisovalerate dehydrogenase E1 component subunit alpha: DOM22_15430; 2-oxoisovalerate dehydrogenase E1 component subunit beta: DOM22_15425.
- Links Thiamin diphosphate + (S)-3-Methyl-2-oxopentanoic acid and 2-Methyl-1-hydroxybutyl-ThPP. (S)-3-Methyl-2-oxopentanoic acid + Thiamin diphosphate <=> 2-Methyl-1-hydroxybutyl-ThPP + CO2 (R07603, EC 1.2.4.4). Catalysed by 2-oxoisovalerate dehydrogenase E1 component subunit alpha: DOM22_15430; 2-oxoisovalerate dehydrogenase E1 component subunit beta: DOM22_15425.
- Links 2-Methyl-1-hydroxybutyl-ThPP + Enzyme N6-(lipoyl)lysine and Thiamin diphosphate + [Dihydrolipoyllysine-residue (2-methylpropanoyl)transferase] S-(2-methylbutanoyl)dihydrolipoyllysine. 2-Methyl-1-hydroxybutyl-ThPP + Enzyme N6-(lipoyl)lysine <=> [Dihydrolipoyllysine-residue (2-methylpropanoyl)transferase] S-(2-methylbutanoyl)dihydrolipoyllysine + Thiamin diphosphate (R07604, EC 1.2.4.4). Catalysed by 2-oxoisovalerate dehydrogenase E1 component subunit alpha: DOM22_15430; 2-oxoisovalerate dehydrogenase E1 component subunit beta: DOM22_15425.
- [Dihydrolipoyllysine-residue succinyltransferase] S-glutaryldihydrolipoyllysine => Enzyme N6-(dihydrolipoyl)lysine + Glutaryl-CoA. Glutaryl-CoA + Enzyme N6-(dihydrolipoyl)lysine <=> CoA + [Dihydrolipoyllysine-residue succinyltransferase] S-glutaryldihydrolipoyllysine (R02571, EC 2.3.1.61). Catalysed by 2-oxoglutarate dehydrogenase E2 component (dihydrolipoamide succinyltransferase): DOM22_06225.
- [Dihydrolipoyllysine-residue succinyltransferase] S-succinyldihydrolipoyllysine => Succinyl-CoA + Enzyme N6-(dihydrolipoyl)lysine. Succinyl-CoA + Enzyme N6-(dihydrolipoyl)lysine <=> CoA + [Dihydrolipoyllysine-residue succinyltransferase] S-succinyldihydrolipoyllysine (R02570, EC 2.3.1.61). Catalysed by 2-oxoglutarate dehydrogenase E2 component (dihydrolipoamide succinyltransferase): DOM22_06225.
- (R)-Lipoate => Lipoyl-AMP. ATP + (R)-Lipoate <=> Diphosphate + Lipoyl-AMP (R07770, EC 6.3.1.20). Catalysed by lipoate---protein ligase: lplA (DOM22_07520).
- Octanoic acid => [Lipoyl-carrier protein E2]-N6-octanoyl-L-lysine. ATP + Octanoic acid + Lipoyl-carrier protein E2 <=> [Lipoyl-carrier protein E2]-N6-octanoyl-L-lysine + AMP + Diphosphate (R12429, EC 6.3.1.20). Catalysed by lipoate---protein ligase: lplA.
- (R)-Lipoate => Lipoylprotein. ATP + (R)-Lipoate + Glycine cleavage system H <=> Lipoylprotein + AMP + Diphosphate (R12433, EC 6.3.1.20). Catalysed by lipoate---protein ligase: lplA.
- Dihydrolipoate => Dihydrolipoyl-AMP. ATP + Dihydrolipoate <=> Dihydrolipoyl-AMP + Diphosphate (R12434). Catalysed by lipoate---protein ligase: lplA.
- (R)-Lipoate => Enzyme N6-(lipoyl)lysine. ATP + (R)-Lipoate + Lipoyl-carrier protein E2 <=> Enzyme N6-(lipoyl)lysine + AMP + Diphosphate (R12449, EC 6.3.1.20). Catalysed by lipoate---protein ligase: lplA.

## Modules complete in this genome
- Glycine cleavage system (M00621)
- Pyruvate oxidation, pyruvate => acetyl-CoA (M00307)
